De Novo Triacylglycerol Biosynthesis TG(i-20:0/16:0/18:0) (SMP0107386, PW108427)

Organism: Rattus norvegicus
Category: Metabolic

Description
A triglyceride (TG, triacylglycerol, TAG, or triacylglyceride) is an ester derived from glycerol and three fatty acids. Triglycerides are the main constituents of body fat in humans and other animals, as well as vegetable fat. They are also present in the blood to enable the bidirectional transference of adipose fat and blood glucose from the liver, and are a major component of human skin oils (Wikipedia). De novo biosynthesis of triglycerides is also known as the phosphatidic acid pathway, and it is mainly associated with the liver and adipose tissue. All membrane-localized enzymes are coloured dark green in the image. First, dihydroxyacetone phosphate (or glycerone phosphate) from glycolysis is used by the cytosolic enzyme glycerol-3-phosphate dehydrogenase [NAD(+)] to synthesize sn-glycerol 3-phosphate. Second, the mitochondrial outer membrane enzyme glycerol-3-phosphate acyltransferase esterifies an acyl-group to the sn-1 position of sn-glycerol 3-phosphate to form 1-acyl-sn-glycerol 3-phosphate (lysophosphatidic acid or LPA). The next three steps are localized to the endoplasmic reticulum membrane. The enzyme 1-acyl-sn-glycerol-3-phosphate acyltransferase converts LPA into phosphatidic acid (1,2-diacyl-sn-glycerol 3-phosphate) by esterifying an acyl-group to the sn-2 position of the glycerol backbone. Next, magnesium-dependent phosphatidate phosphatase catalyzes the conversion of phosphatidic acid into diacylglycerol. Last, the enzyme diacylglycerol O-acyltransferase synthesizes triacylglycerol from diacylglycerol and a fatty acyl-CoA.

Reactions
1. NADH + Dihydroxyacetone phosphate + Hydrogen Ion => NAD + Glycerol 3-phosphate; enzyme: Glycerol-3-phosphate dehydrogenase [NAD(+)], cytoplasmic (Gpd1l)
2. Isoeicosanoyl-CoA + Glycerol 3-phosphate => Coenzyme A + LPA(i-20:0/0:0); enzyme: Glycerol-3-phosphate acyltransferase 2, mitochondrial (Gpat2)
3. Transport: LPA(i-20:0/0:0) [Mitochondrial Outer Membrane] => LPA(i-20:0/0:0) [Endoplasmic Reticulum Membrane]
4. LPA(i-20:0/0:0) + Palmityl-CoA => Coenzyme A + PA(i-20:0/16:0); enzyme: 1-acylglycerol-3-phosphate O-acyltransferase 1
5. PA(i-20:0/16:0) + Water => DG(i-20:0/16:0/0:0) + Phosphate; enzyme: Lipin 2
6. Stearoyl-CoA + DG(i-20:0/16:0/0:0) => Coenzyme A + TG(i-20:0/16:0/18:0); enzyme: Diacylglycerol O-acyltransferase (Dgat1)

Linked pathways
Glycolysis via Dihydroxyacetone phosphate

Proteins
Glycerol-3-phosphate dehydrogenase [NAD(+)] (Gpd1l, D3ZAP9); Glycerol-3-phosphate acyltransferase 2, mitochondrial (Gpat2, D3ZI76); 1-acylglycerol-3-phosphate O-acyltransferase 1; Lipin 2; Diacylglycerol O-acyltransferase 1 (Dgat1, Q9ERM3)

Metabolites
Coenzyme A; DG(i-20:0/16:0/0:0); Dihydroxyacetone phosphate; Glycerol 3-phosphate; Hydrogen Ion; Isoeicosanoyl-CoA; LPA(i-20:0/0:0); NAD; NADH; PA(i-20:0/16:0); Palmityl-CoA; Phosphate; Stearoyl-CoA; TG(i-20:0/16:0/18:0); Water